Tryptophan metabolism - Corynebacterium ulcerans BR-AD22
KEGG pathway cul00380
Organism: Corynebacterium ulcerans BR-AD22 (Prokaryotes > Bacteria > Actinomycetota > Corynebacterium)
Derived from the reference map by orthology, which does not show that the pathway is active here.
Class: Metabolism > Amino acid metabolism

Reactions:
* 3-Hydroxyanthranilate => Cinnavalininate. 2 3-Hydroxyanthranilate + 4 Oxygen <=> Cinnavalininate + 2 Superoxide + 2 Hydrogen peroxide + 2 H+ (R02670, EC 1.11.1.6). Catalysed by catalase: katA (CULC22_00223).
* 2-Oxoadipate => Glutaryl-CoA. 2-Oxoadipate + CoA + NAD+ <=> Glutaryl-CoA + CO2 + NADH + H+ (R01933, EC 1.2.1.-). Catalysed by dihydrolipoyl dehydrogenase: lpd (CULC22_00287).
